Lipopolysaccharide biosynthesis in Porphyromonas asaccharolytica (strain ATCC 25260 / DSM 20707 / VPI 4198)
Subsystem of Path2Models BMID000000142008, a genome-scale metabolic model of Porphyromonas asaccharolytica (strain ATCC 25260 / DSM 20707 / VPI 4198). It holds 7 reactions and 11 genes.
The model assigns no subsystems; reactions are grouped by the KEGG pathway of their KEGG reaction, so a group may be only a fragment of its pathway. Arrows are two-way because the pipeline did not curate directions.

- H(+) + lipid IVA(4-) + ADP <-> lipid A disaccharide + ATP in the intracellular. ATP:2,3,2',3'-tetrakis(3-hydroxytetradecanoyl)-D-glucosaminyl-beta-D-1,6-glucosaminyl-alpha-phosphate 4-O'-phosphotransferase (EC 2.7.1.130), encoded by lpxK or MetaCyc_GJ3V_1154_MONOMER.
- H(+) + lipid A disaccharide + UDP <-> UDP-2,3-bis(3-hydroxytetradecanoyl)-D-glucosamine(2-) + lipid X(2-) in the intracellular. UDP-2,3-bis(3-hydroxytetradecanoyl)glucosamine:2,3-bis-(3-hydroxytetradecanoyl)-alpha-D-glucosaminyl-1-phosphate 2,3-bis(3-hydroxytetradecanoyl)-glucosaminyltransferase (EC 2.4.1.182), encoded by lpxB or MetaCyc_GJ3V_225_MONOMER.
- 2 H(+) + lipid X(2-) + UMP(2-) <-> UDP-2,3-bis(3-hydroxytetradecanoyl)-D-glucosamine(2-) + H2O in the intracellular. UDP-2,3-bis[(3R)-3-hydroxymyristoyl]-alpha-D-glucosamine 2,3-bis[(3R)-3-hydroxymyristoyl]-beta-D-glucosaminyl 1-phosphate phosphohydrolase (EC 3.6.1.54), encoded by PORAS_RS02005 or MetaCyc_GJ3V_418_MONOMER.
- UDP-2,3-bis(3-hydroxytetradecanoyl)-D-glucosamine(2-) + holo-[acyl-carrier protein] <-> (3R)-3-Hydroxytetradecanoyl-[acyl-carrier protein] + UDP-3-O-[(3R)-3-hydroxytetradecanoyl]-D-glucosamine(1-) in the intracellular. (3R)-3-hydroxymyristoyl-[acyl-carrier protein]:UDP-3-O-[(3R)-3-hydroxymyristoyl]-alpha-D-glucosamine N-acetyltransferase (EC 2.3.1.191), encoded by lpxD.
- UDP-3-O-[(3R)-3-hydroxytetradecanoyl]-N-acetyl-alpha-D-glucosamine + holo-[acyl-carrier protein] <-> (3R)-3-Hydroxytetradecanoyl-[acyl-carrier protein] + UDP-N-acetyl-alpha-D-glucosamine(2-) in the intracellular. (R)-3-Hydroxytetradecanoly-[acyl-carrier-protein]:UDP-N-acetyl-glucosamine 3-O-(3-hydroxytetradecanoyl)transferase (EC 2.3.1.129), encoded by lpxA.
- H2O + UDP-3-O-[(3R)-3-hydroxytetradecanoyl]-N-acetyl-alpha-D-glucosamine <-> UDP-3-O-[(3R)-3-hydroxytetradecanoyl]-D-glucosamine(1-) + acetate in the intracellular. UDP-3-O-[(3R)-3-hydroxymyristoyl]-N-acetylglucosamine amidohydrolase (EC 3.5.1.108), encoded by PORAS_RS01930 or MetaCyc_GJ3V_403_MONOMER.
- (KDO)2-(lauroyl)-lipid IVA + holo-[acyl-carrier protein] <-> a dodecanoyl-[acp] + (KDO)2-lipid IVA in the intracellular. R05146 (EC 2.3.1.-), encoded by PORAS_RS02400.

Genes: lpxK, MetaCyc_GJ3V_1154_MONOMER, lpxB, MetaCyc_GJ3V_225_MONOMER, PORAS_RS02400, PORAS_RS02005, MetaCyc_GJ3V_418_MONOMER, lpxD, PORAS_RS01930, MetaCyc_GJ3V_403_MONOMER, lpxA